Vitamin B12 metabolism in Parabacteroides distasonis ATCC 8503
Subsystem of Parabacteroides distasonis ATCC 8503 (maitevs/proyecto_redes), a genome-scale metabolic model of Parabacteroides distasonis ATCC 8503. It holds 4 reactions and 6 genes.
The model file names no subsystems; reactions are grouped by the subsystem or pathway that their identifiers have in BiGG, VMH, KEGG or MetaCyc, so a group may be only a fragment of its pathway.

- Adenosyl cobinamide + GTP -> Adenosyl cobinamide phosphate + GDP + H+ in the cytosol. Adenosyl cobinamide kinase (GTP), encoded by 435591.18.peg.4032.
- Co2+ + Sirohydrochlorin -> Cobalt-precorrin 2 in the cytosol. Sirohydrochlorin cobaltochelatase, irreversible, encoded by 435591.13.1059_3.peg or 435591.13.3371_3.peg or 435591.13.3372_4.peg.
- H+ + L-Threonine O-3-phosphate -> D-1-Aminopropan-2-ol O-phosphate + CO2 in the cytosol. Threonine-phosphate decarboxylase, encoded by 435591.13.2320.peg.
- S-Adenosyl-L-methionine + Cobalt-precorrin-5b -> S-Adenosyl-L-homocysteine + Cobalt-precorrin 6 in the cytosol. Precorrin-5 C1-methyltransferase, step 2, encoded by 435591.13.1053_15_13.peg.